A KEGG organism pathway
Organism: Clostridium botulinum A2 (Prokaryotes > Bacteria > Clostridia > Clostridium)
Genes are placed on KEGG's reference pathway by orthology. The organism may not use every step.

Reactions
* Propanoyl-CoA <=> Propenoyl-CoA. Electron-transferring flavoprotein + Propanoyl-CoA <=> Reduced electron-transferring flavoprotein + Propenoyl-CoA (R04432, EC 1.3.8.1). Catalysed by butyryl-CoA dehydrogenase: bcd (CLM_3611).
* Propanoyl phosphate <=> Propanoyl-CoA. Propanoyl-CoA + Orthophosphate <=> Propanoyl phosphate + CoA (R00921, EC 2.3.1.8). Catalysed by phosphate acetyltransferase: pta (CLM_2754).
* 2-Oxobutanoate <=> Propanoyl-CoA. 2-Oxobutanoate + CoA <=> Propanoyl-CoA + Formate (R06987, EC 2.3.1.54). Catalysed by formate C-acetyltransferase: pfl (CLM_3627).
* Enzyme N6-(dihydrolipoyl)lysine => Enzyme N6-(lipoyl)lysine. Enzyme N6-(dihydrolipoyl)lysine + NAD+ <=> Enzyme N6-(lipoyl)lysine + NADH + H+ (R07618, EC 1.8.1.4). Catalysed by dihydrolipoyl dehydrogenase: lpdA (CLM_0819), acoL (CLM_1875).
* Propanoate <=> Propanoyl phosphate. ATP + Propanoate <=> ADP + Propanoyl phosphate (R01353, EC 2.7.2.1). Catalysed by acetate kinase: ackA (CLM_2753).
* Acetyl-CoA => Malonyl-CoA. ATP + Acetyl-CoA + HCO3- <=> ADP + Orthophosphate + Malonyl-CoA (R00742, EC 6.4.1.2). Catalysed by acetyl-CoA carboxylase, biotin carboxylase subunit: accC (CLM_4088); acetyl-CoA carboxylase carboxyl transferase subunit alpha: accA (CLM_4086); acetyl-CoA carboxylase carboxyl transferase subunit beta: accD (CLM_4087); acetyl-CoA carboxylase biotin carboxyl carrier protein: accB (CLM_4090).
* 2-Hydroxybutanoic acid <=> 2-Oxobutanoate. 2-Hydroxybutanoic acid + NAD+ <=> 2-Oxobutanoate + NADH + H+ (R01000, EC 1.1.1.27). Catalysed by L-lactate dehydrogenase: ldh (CLM_1754).
* Hydroxyacetone => Propane-1,2-diol. Propane-1,2-diol + NAD+ <=> Hydroxyacetone + NADH + H+ (R10717, EC 1.1.1.6). Catalysed by glycerol dehydrogenase: dhaD (CLM_1132), CLM_2215.
* (S)-Lactaldehyde <=> Methylglyoxal. (S)-Lactaldehyde + NADP+ <=> Methylglyoxal + NADPH + H+ (R02260, EC 1.1.1.283). Catalysed by methylglyoxal/glyoxal reductase: CLM_1138.
* (S)-Lactaldehyde <=> Methylglyoxal. (S)-Lactaldehyde + NAD+ <=> Methylglyoxal + NADH + H+ (R10715, EC 1.1.1.6). Catalysed by glycerol dehydrogenase: dhaD, CLM_2215.

Compounds on the reference map, across all species
Acetyl-CoA; Succinate; Thiamin diphosphate; Malonyl-CoA; Succinyl-CoA; beta-Alanine; Propanoyl-CoA; 2-Oxobutanoate; Glycerone phosphate; Propanoate; (S)-Lactate; 3-Oxopropanoate; (S)-Lactaldehyde; Propanal; Acrylic acid; Methylglyoxal; Propane-1,2-diol; (S)-Methylmalonyl-CoA; Propynoate; Lactoyl-CoA; Propenoyl-CoA; 3-Hydroxypropanoate; (R)-Methylmalonyl-CoA; Methylmalonate; 2-Methylcitrate; beta-Alanyl-CoA; Propanoyl phosphate; (Z)-But-2-ene-1,2,3-tricarboxylate; (2S,3R)-3-Hydroxybutane-1,2,3-tricarboxylate; Hydroxyacetone; 3-Hydroxypropionyl-CoA; Propane-1-ol; Propionyladenylate; 2-Hydroxybutanoic acid; 3-Oxopropionyl-CoA; (S)-Methylmalonate semialdehyde; Enzyme N6-(lipoyl)lysine; Enzyme N6-(dihydrolipoyl)lysine; 2-(alpha-Hydroxypropyl)thiamine diphosphate; Enzyme N6-(S-propyldihydrolipoyl)lysine; 2-Methyl-trans-aconitate

This pathway is Propanoate metabolism - Clostridium botulinum A2.
KEGG pathway cby00640
Class: Metabolism > Carbohydrate metabolism

Related pathways
* Glycolysis / Gluconeogenesis; Citrate cycle (TCA cycle); Glycine, serine and threonine metabolism; Cysteine and methionine metabolism; Valine, leucine and isoleucine degradation; beta-Alanine metabolism; Pyruvate metabolism; Pantothenate and CoA biosynthesis
